A KEGG organism pathway
Organism: Burkholderia pseudomallei K96243 (Prokaryotes > Bacteria > Betaproteobacteria > Burkholderia)
Genes are placed on KEGG's reference pathway by orthology. The organism may not use every step.

## Reactions
- L-Selenocysteine => L-Alanine + Hydrogen selenide. L-Selenocysteine + Reduced acceptor <=> Hydrogen selenide + L-Alanine + Acceptor (R03599, EC 4.4.1.16). Catalysed by cysteine desulfurase / selenocysteine lyase: BPSL2372, BPSS1341.
- Hydrogen selenide => Selenophosphoric acid. ATP + Hydrogen selenide + H2O <=> AMP + Selenophosphoric acid + Orthophosphate (R03595, EC 2.7.9.3). Catalysed by selenide, water dikinase: selD (BPSS0287).
- L-Seryl-tRNA(Sec) + Selenophosphoric acid => L-Selenocysteinyl-tRNA(Sec). L-Seryl-tRNA(Sec) + Selenophosphoric acid <=> L-Selenocysteinyl-tRNA(Sec) + Orthophosphate (R08219, EC 2.9.1.1). Catalysed by L-seryl-tRNA(Ser) seleniumtransferase: selA (BPSS1663).
- Selenate => Adenylyl selenate. ATP + Selenate <=> Diphosphate + Adenylyl selenate (R04929, EC 2.7.7.4). Catalysed by sulfate adenylyltransferase subunit 1: cysN (BPSL0960); sulfate adenylyltransferase subunit 2: BPSL2217, cysD (BPSL0959).
- L-Selenocystathionine => Selenohomocysteine. L-Selenocystathionine + H2O <=> Selenohomocysteine + Ammonia + Pyruvate (R04941, EC 4.4.1.13). Catalysed by cysteine-S-conjugate beta-lyase: BPSL1542.
- Selenohomocysteine => L-Selenomethionine. Selenohomocysteine + 5-Methyltetrahydropteroyltri-L-glutamate <=> L-Selenomethionine + Tetrahydropteroyltri-L-glutamate (R09365, EC 2.1.1.13, 2.1.1.14). Catalysed by 5-methyltetrahydrofolate--homocysteine methyltransferase: metH1 (BPSL0385), metH2 (BPSL0386); 5-methyltetrahydropteroyltriglutamate--homocysteine methyltransferase: metE (BPSL2545).
- L-Selenomethionine => Methaneselenol. L-Selenomethionine + H2O <=> Methaneselenol + Ammonia + 2-Oxobutanoate (R04770, EC 4.4.1.11). Catalysed by methionine-gamma-lyase: BPSS0913.
- L-Selenomethionine => Selenomethionyl-tRNA(Met). ATP + L-Selenomethionine + tRNA(Met) <=> AMP + Diphosphate + Selenomethionyl-tRNA(Met) (R04773, EC 6.1.1.10). Catalysed by methionyl-tRNA synthetase: metG (BPSL0998).
- Selenite => Hydrogen selenide. Hydrogen selenide + 3 NADP+ + 3 H2O <=> Selenite + 3 NADPH + 5 H+ (R03596, EC 1.8.1.9). Catalysed by thioredoxin reductase (NADPH): trxB (BPSL2605).
- Methylselenic acid => Methaneselenol. 2 NADPH + 2 H+ + Methylselenic acid <=> 2 NADP+ + 2 H2O + Methaneselenol (R09372, EC 1.8.1.9). Catalysed by thioredoxin reductase (NADPH): trxB.

The pathway described above: Selenocompound metabolism - Burkholderia pseudomallei K96243
KEGG pathway bps00450
Class: Metabolism > Metabolism of other amino acids
